One subsystem of AGORA2 Escherichia coli MS 78 1, a genome-scale metabolic model of Escherichia coli MS 78 1, version 2.01: 14 reactions and 17 genes.

reaction | equation | compartment | EC | gene rule | PMID
3,4-Dihydroxy-2-butanone-4-phosphate synthase | D-ribulose 5-phosphate(2-) → 3,4-dihydroxy-2-butanone 4-phosphate + Formate + H+ | cytosol | 4.1.99.12 | 749532.3.628_6.peg | -
riboflavin synthase | 4-(1-D-Ribitylamino)-5-aminouracil + 3,4-dihydroxy-2-butanone 4-phosphate → 6,7-Dimethyl-8-(1-D-ribityl)lumazine + 2 H2O + phosphate | cytosol | 2.5.1.9 | 749532.3.4766_8.peg | -
riboflavin synthase | 2 6,7-Dimethyl-8-(1-D-ribityl)lumazine → 4-(1-D-Ribitylamino)-5-aminouracil + Riboflavin | cytosol | 2.5.1.9 | 749532.3.1456_10.peg | -
Riboflavin Kinase | ATP + Riboflavin → ADP + FMN + H+ | cytosol | 2.7.1.26 | 749532.3.4249_19_17.peg | -
FMN Adenylyltransferase | ATP + FMN + H+ → FAD + Diphosphate | cytosol | 2.7.7.2 | 749532.3.4249_19_17.peg | -
FMN reductase | FMN + H+ + NADH → Reduced FMN + NAD+ | cytosol | 1.5.1.29 | HMPREF9535_RS15085 or WP_001028095.1 | -
diaminohydroxyphosphoribosylaminopryrimidine deaminase (25drapp) | 2,5-Diamino-6-(ribosylamino)-4-(3H)-pyrimidinone 5-phosphate + H2O + H+ → 5-Amino-6-(5-phosphoribosylamino)uracil + Ammonium | cytosol | 3.5.4.26 | 749532.3.4767_2_5.peg | -
5-amino-6-(5-phosphoribosylamino)uracil reductase | 5-Amino-6-(5-phosphoribosylamino)uracil + H+ + NADPH → 5-Amino-6-(5-phosphoribitylamino)uracil + NADP+ | cytosol | 1.1.1.193 | 749532.3.4767_2_5.peg | -
pyrimidine phosphatase | 5-Amino-6-(5-phosphoribitylamino)uracil + H2O → 4-(1-D-Ribitylamino)-5-aminouracil + phosphate | cytosol | 3.1.3.- | - | -
Ferroxidase | 4 Fe2+ + 4 H+ + O2 → 4 Fe3+ + 2 H2O | cytosol | 1.16.3.1 | HMPREF9535_RS09765 | -
GTP cyclohydrolase II | GTP + 3 H2O → 2,5-Diamino-6-hydroxy-4-(5-phosphoribosylamino)-pyrimidine + Formate + 2 H+ + Diphosphate | cytosol | 3.5.4.25 | 749532.3.1822.peg | -
diaminohydroxyphosphoribosylaminopyrimidine deaminase | 2,5-Diamino-6-hydroxy-4-(5-phosphoribosylamino)-pyrimidine + H2O + H+ → 5-Amino-6-(5-phosphoribosylamino)uracil + Ammonium | cytosol | 3.5.4.26 | (HMPREF9535_RS00400 and HMPREF9535_RS00400) or (WP_024199009.1 or HMPREF9535_RS12665) | -
GTP diphosphokinase | ATP + GTP → AMP + Guanosine 3-diphosphate 5-triphosphate + H+ | cytosol | 2.7.6.5 | HMPREF9535_RS18675 or HMPREF9535_RS20220 or WP_000226815.1 | -
5-Nucleotidase (dTMP) | H2O + NMN → phosphate + N-Ribosylnicotinamide | cytosol | 3.1.3.35, 3.1.3.5, 3.1.3.89 | HMPREF9535_RS00735 or HMPREF9535_RS0123830 | -

Subsystem: Vitamin B2 metabolism